Starch and sucrose metabolism in Streptococcus gallolyticus subsp. gallolyticus ATCC 43143
Subsystem of KBase model GCF_000270145.1, a genome-scale metabolic model of Streptococcus gallolyticus subsp. gallolyticus ATCC 43143. It holds 10 reactions and 9 genes.
The model file names no subsystems; reactions are grouped by the subsystem or pathway that their identifiers have in BiGG, VMH, KEGG or MetaCyc, so a group may be only a fragment of its pathway.

reaction | equation | compartment | EC | gene rule | PMID
cellobiose glucohydrolase | H2O + CELB → 2 beta-D-Glucose | cytosol | 3.2.1.21 | SGGB_RS01185 and SGGB_RS05305 | -
beta-D-Glucose 1-phosphate 1,6-phosphomutase | beta-D-Glucose 1-phosphate ⇌ beta-D-Glucose 6-phosphate | cytosol | 5.4.2.6 | SGGB_RS08255 and SGGB_RS07690 | -
alpha,alpha-Trehalose-6-phosphate phosphoglucohydrolase | H2O + Trehalose 6-phosphate ⇌ D-Glucose + D-glucose-6-phosphate | cytosol | 3.2.1.122, 3.2.1.93 | SGGB_RS11230 | -
Amylomaltase (maltotetraose) | Maltose + Maltotetraose ⇌ D-Glucose + Maltopentaose | cytosol | 2.4.1.25, 2.4.1.8, 3.2.1.20 | SGGB_RS07175 | -
Amylomaltase (maltopentaose) | Maltose + Maltopentaose ⇌ D-Glucose + Maltohexaose | cytosol | 2.4.1.25, 2.4.1.8, 3.2.1.20 | SGGB_RS07175 | -
Amylomaltase (maltotriose) | Maltose + Amylotriose ⇌ D-Glucose + Maltotetraose | cytosol | 2.4.1.25, 2.4.1.8, 3.2.1.20 | SGGB_RS07175 | -
Sucrose 6-phosphate fructohydrolase | H2O + 6-Phosphosucrose ⇌ D-glucose-6-phosphate + D-Fructose | cytosol | 3.2.1.26 | SGGB_RS00740 | -
sucrose:phosphate alpha-D-glucosyltransferase | Phosphate + Sucrose ⇌ D-Fructose + Glucose-1-phosphate | cytosol | 2.4.1.7 | SGGB_RS01385 | -
ATP:alpha-D-glucose-1-phosphate adenylyltransferase | ATP + Glucose-1-phosphate ⇌ PPi + ADPglucose | cytosol | 2.7.7.27 | SGGB_RS04100 | -
cellobiose glucohydrolase | H2O + CELB → 2 D-Glucose | cytosol | 3.2.1.21, 3.2.1.74 | SGGB_RS01185 and SGGB_RS05305 | -